Pathway: Teichoic acid biosynthesis - Cutibacterium acnes SK137
KEGG pathway pak00552
Organism: Cutibacterium acnes SK137 (Prokaryotes > Bacteria > Actinomycetota > Cutibacterium)
Projected from a reference pathway through KEGG orthologs, so not all of it need apply to this organism.
Class: Metabolism > Glycan biosynthesis and metabolism

[Reactions]
* di-trans,poly-cis-Undecaprenyl diphosphate => di-trans,poly-cis-Undecaprenyl phosphate. di-trans,poly-cis-Undecaprenyl diphosphate + H2O <=> di-trans,poly-cis-Undecaprenyl phosphate + Orthophosphate (R05627, EC 3.6.1.27). Catalysed by undecaprenyl-diphosphatase: uppP (HMPREF0675_5297).
* UDP-N-acetyl-D-glucosamine + di-trans,poly-cis-Undecaprenyl phosphate => N-Acetyl-alpha-D-glucosaminyl-diphospho-ditrans,octacis-undecaprenol. UDP-N-acetyl-D-glucosamine + di-trans,poly-cis-Undecaprenyl phosphate <=> N-Acetyl-alpha-D-glucosaminyl-diphospho-ditrans,octacis-undecaprenol + UMP (R12859, EC 2.7.8.33). Catalysed by UDP-GlcNAc:undecaprenyl-phosphate/decaprenyl-phosphate GlcNAc-1-phosphate transferase: HMPREF0675_4313.

[Other genes on the map]
* HMPREF0675_5260: cell envelope-like function transcriptional attenuator common domain protein [K01005; EC 2.7.8.-]
